Pathway: Valine, leucine and isoleucine biosynthesis - Bradyrhizobium sp. 62B
KEGG pathway bray00290
Organism: Bradyrhizobium sp. 62B (Prokaryotes > Bacteria > Alphaproteobacteria > Bradyrhizobium)
Derived from the reference map by orthology, which does not show that the pathway is active here.
Only part of this genome's gene assignments is listed here.
Class: Metabolism > Amino acid metabolism

## Valine/isoleucine biosynthesis, pyruvate => valine / 2-oxobutanoate => isoleucine (module M00019, complete in this genome)
1. Pyruvate => (S)-2-Acetolactate. (S)-2-Acetolactate + CO2 <=> 2 Pyruvate (R00226, EC 2.2.1.6). Catalysed by acetolactate synthase I/III small subunit: ilvN (ML401_26485).
2. (S)-2-Acetolactate <=> 3-Hydroxy-3-methyl-2-oxobutanoic acid (R05071, EC 1.1.1.86). Catalysed by ketol-acid reductoisomerase: ilvC (ML401_26465).
3. 3-Hydroxy-3-methyl-2-oxobutanoic acid <=> (R)-2,3-Dihydroxy-3-methylbutanoate. (R)-2,3-Dihydroxy-3-methylbutanoate + NADP+ <=> 3-Hydroxy-3-methyl-2-oxobutanoic acid + NADPH + H+ (R04440, EC 1.1.1.86). Catalysed by ketol-acid reductoisomerase: ilvC.
Alternative to steps 2-3: (S)-2-Acetolactate => (R)-2,3-Dihydroxy-3-methylbutanoate. (R)-2,3-Dihydroxy-3-methylbutanoate + NADP+ <=> (S)-2-Acetolactate + NADPH + H+ (R04439, EC 1.1.1.86). Catalysed by ketol-acid reductoisomerase: ilvC.
4. (R)-2,3-Dihydroxy-3-methylbutanoate => 3-Methyl-2-oxobutanoic acid. (R)-2,3-Dihydroxy-3-methylbutanoate <=> 3-Methyl-2-oxobutanoic acid + H2O (R04441, EC 4.2.1.9). Catalysed by dihydroxy-acid dehydratase: ilvD (ML401_15165), ilvD (ML401_16000), ilvD (ML401_24385).
5. 3-Methyl-2-oxobutanoic acid => L-Valine. L-Valine + 2-Oxoglutarate <=> 3-Methyl-2-oxobutanoic acid + L-Glutamate (R01214, EC 2.6.1.42). Catalysed by branched-chain amino acid aminotransferase: ML401_01870.
6. New starting compound: 2-Oxobutanoate => (S)-2-Aceto-2-hydroxybutanoate. Pyruvate + 2-Oxobutanoate <=> (S)-2-Aceto-2-hydroxybutanoate + CO2 (R08648, EC 2.2.1.6). Catalysed by acetolactate synthase I/III small subunit: ilvN.
7. (S)-2-Aceto-2-hydroxybutanoate <=> (R)-3-Hydroxy-3-methyl-2-oxopentanoate (R05069, EC 1.1.1.86). Catalysed by ketol-acid reductoisomerase: ilvC.
8. (R)-3-Hydroxy-3-methyl-2-oxopentanoate <=> (R)-2,3-Dihydroxy-3-methylpentanoate. (R)-2,3-Dihydroxy-3-methylpentanoate + NADP+ <=> (R)-3-Hydroxy-3-methyl-2-oxopentanoate + NADPH + H+ (R05068, EC 1.1.1.86). Catalysed by ketol-acid reductoisomerase: ilvC.
9. (R)-2,3-Dihydroxy-3-methylpentanoate => (S)-3-Methyl-2-oxopentanoic acid. (R)-2,3-Dihydroxy-3-methylpentanoate <=> (S)-3-Methyl-2-oxopentanoic acid + H2O (R05070, EC 4.2.1.9). Catalysed by dihydroxy-acid dehydratase: ilvD.
10. (S)-3-Methyl-2-oxopentanoic acid => L-Isoleucine. L-Isoleucine + 2-Oxoglutarate <=> (S)-3-Methyl-2-oxopentanoic acid + L-Glutamate (R02199, EC 2.6.1.42). Catalysed by branched-chain amino acid aminotransferase: ML401_01870.

## Leucine biosynthesis, 2-oxoisovalerate => 2-oxoisocaproate (module M00432, complete in this genome)
1. 3-Methyl-2-oxobutanoic acid + Acetyl-CoA => alpha-Isopropylmalate. alpha-Isopropylmalate + CoA <=> Acetyl-CoA + 3-Methyl-2-oxobutanoic acid + H2O (R01213, EC 2.3.3.13). Catalysed by 2-isopropylmalate synthase: cimA (ML401_12235).
2. alpha-Isopropylmalate <=> (2R,3S)-3-Isopropylmalate. alpha-Isopropylmalate <=> 2-Isopropylmaleate + H2O (R03968, EC 4.2.1.33). Catalysed by 3-isopropylmalate/(R)-2-methylmalate dehydratase large subunit: leuC (ML401_00775), leuC (ML401_18335), leuC (ML401_36865); 3-isopropylmalate/(R)-2-methylmalate dehydratase small subunit: leuD (ML401_00730), leuD (ML401_18330), leuD (ML401_36860). Then: (2R,3S)-3-Isopropylmalate <=> 2-Isopropylmaleate + H2O (R04001, EC 4.2.1.33). Catalysed by 3-isopropylmalate/(R)-2-methylmalate dehydratase large subunit: leuC; 3-isopropylmalate/(R)-2-methylmalate dehydratase small subunit: leuD.
3. (2R,3S)-3-Isopropylmalate => 4-Methyl-2-oxopentanoate. Reaction R04426 then R01652.

## Further reactions
L-Threonine => 2-Oxobutanoate. L-Threonine <=> 2-Oxobutanoate + Ammonia (R00996, EC 4.3.1.19). Catalysed by threonine dehydratase: ML401_15300.
(R)-2-Methylmalate => 2-Methylmaleate. (R)-2-Methylmalate <=> 2-Methylmaleate + H2O (R03896, EC 4.2.1.35). Catalysed by 3-isopropylmalate/(R)-2-methylmalate dehydratase large subunit: leuC; 3-isopropylmalate/(R)-2-methylmalate dehydratase small subunit: leuD.
2-Methylmaleate => D-erythro-3-Methylmalate. 2-Methylmaleate + H2O <=> D-erythro-3-Methylmalate (R03898, EC 4.2.1.35). Catalysed by 3-isopropylmalate/(R)-2-methylmalate dehydratase large subunit: leuC; 3-isopropylmalate/(R)-2-methylmalate dehydratase small subunit: leuD.
L-Leucine <=> 4-Methyl-2-oxopentanoate. L-Leucine + 2-Oxoglutarate <=> 4-Methyl-2-oxopentanoate + L-Glutamate (R01090, EC 2.6.1.42). Catalysed by branched-chain amino acid aminotransferase: ML401_01870.

## Modules complete in this genome
Valine/isoleucine biosynthesis, pyruvate => valine / 2-oxobutanoate => isoleucine (M00019)
Isoleucine biosynthesis, threonine => 2-oxobutanoate => isoleucine (M00570)
Leucine biosynthesis, 2-oxoisovalerate => 2-oxoisocaproate (M00432)
